One subsystem of 818.23 (emmamglass/PATHGENN), a genome-scale metabolic model of Bacteroides thetaiotaomicron: 5 reactions and 5 genes.
The model file names no subsystems; reactions are grouped by the subsystem or pathway that their identifiers have in BiGG, VMH, KEGG or MetaCyc, so a group may be only a fragment of its pathway.
Identifiers like bth:BT_3948 are KEGG genes, often of other species, which seem to stand in for this genome's matching genes.

1. 3'-Phospho-5'-Adenylyl Sulfate 3'-Phosphohydrolase, EC 3.1.3.7
   H2O + 3-phosphoadenylylsulfate => Phosphate + APS  (cytosol)
   Genes: bth:BT_3948 or btho:Btheta7330_02967

2. alkanesulfonate, reduced-FMN:oxygen oxidoreductase, EC 1.14.14.5
   Alkanesulfonate + O2 + FMNH2 <=> RCHO + H2O + FMN + Sulfite  (cytosol)
   Genes: pam:PANA_1376

3. Phosphoadenylyl-Sulfate Reductase (Thioredoxin), EC 1.8.4.8
   3-phosphoadenylylsulfate + trdrd <=> Adenosine 3-5-bisphosphate + H+ + Sulfite + trdox  (cytosol)
   Genes: meq:MSWHS_1854

4. thiosulfate:6-decylubiquinone oxidoreductase, EC 1.8.5.2
   Decylubiquinone + 2 H2S2O3 <=> Decylubiquinol + Tetrathionate  (cytosol)
   Genes: aamb:D1866_07865

5. L-Homocysteine Hydrogen-Sulfide-Lyase (Deaminating; 2-Oxobutanoate-Forming), EC 4.4.1.2
   H2O + Homocysteine => NH3 + H+ + 2-Oxobutyrate + H2S  (cytosol)

Subsystem: Sulfur metabolism